682148.3 (emmamglass/bacterialvaginosis_interactions): Glycine, serine and threonine metabolism
Organism: Gardnerella vaginalis 5-1
12 reactions and 13 genes.
The model file names no subsystems; reactions are grouped by the subsystem or pathway that their identifiers have in BiGG, VMH, KEGG or MetaCyc, so a group may be only a fragment of its pathway.
Identifiers like rsq:Rsph17025_3177 are KEGG genes, often of other species, which seem to stand in for this genome's matching genes.

reaction | equation | compartment | EC | gene rule | PMID
rxn16641_c: R09800 | Ectoine + H2O <=> (2S)-2-acetamido-4-aminobutanoate | cytosol | 3.5.4.44 | rsq:Rsph17025_3177 | -
rxn30983_c: L-O-Phosphoserine phosphohydrolase | phosphoserine + H2O => Phosphate + L-Serine | cytosol | 3.1.3.3 | gva:HMPREF0424_0898 | -
rxn33994_c: Tryptophan Synthase | L-Serine + Indoleglycerol phosphate <=> H2O + L-Tryptophan + Glyceraldehyde3-phosphate | cytosol | 4.2.1.20 | gva:HMPREF0424_1349 | -
rxn38130_c: 5,10-Methylenetetrahydrofolate:glycine hydroxymethyltransferase | Tetrahydrofolate + L-Serine <=> H2O + Glycine + 5-10-Methylenetetrahydrofolate | cytosol | 2.1.2.1 | emt:CPZ25_004365 | -
rxn32961_c: L-Serine Ammonia-Lyase | L-Serine => NH3 + Pyruvate | cytosol | 4.2.1.13, 4.3.1.17, 4.3.1.19 | gva:HMPREF0424_0569 | -
rxn27933_c: Homoserine Dehydrogenase | NAD + L-Homoserine <=> NADH + H+ + L-Aspartate4-semialdehyde | cytosol | 1.1.1.3 | gva:HMPREF0424_1231 | -
rxn33374_c: Aspartate-Semialdehyde Dehydrogenase | 4-Phospho-L-aspartate + NADPH + H+ <=> L-Aspartate4-semialdehyde + NADP + Phosphate | cytosol | 1.2.1.11 | gva:HMPREF0424_0130 or kci:CKCE_0405 | -
rxn27932_c: Homoserine Dehydrogenase | NADP + L-Homoserine <=> NADPH + H+ + L-Aspartate4-semialdehyde | cytosol | 1.1.1.3 | gva:HMPREF0424_1231 | -
rxn27724_c: Aspartate Kinase | ATP + L-Aspartate <=> ADP + 4-Phospho-L-aspartate | cytosol | 2.7.2.4 | blo:BL0493 or gvg:HMPREF0421_20042 | -
rxn38153_c: ATP:L-homoserine O-phosphotransferase | ATP + L-Homoserine => ADP + H+ + O-Phospho-L-homoserine | cytosol | 2.7.1.39 | gva:HMPREF0424_1230 | -
rxn31088_c: O-Phospho-L-homoserine phospho-lyase (adding water) | O-Phospho-L-homoserine + H2O => L-Threonine + Phosphate | cytosol | 4.2.3.1, 4.2.99.2 | gva:HMPREF0424_1019 | -
rxn01142_c: Creatine amidinohydrolase | Creatine + H2O => Urea + Sarcosine | cytosol | 3.5.3.3 | bph:Bphy_6284 | -

Genes: gva:HMPREF0424_1019, gva:HMPREF0424_1349, rsq:Rsph17025_3177, emt:CPZ25_004365, gva:HMPREF0424_0130, kci:CKCE_0405, gva:HMPREF0424_0898, gva:HMPREF0424_1231, blo:BL0493, gvg:HMPREF0421_20042, gva:HMPREF0424_0569, gva:HMPREF0424_1230, bph:Bphy_6284